Path2Models BMID000000141877: Pyrimidine metabolism
Organism: Streptomyces avermitilis (strain ATCC 31267 / DSM 46492 / JCM 5070 / NCIMB 12804 / NRRL 8165 / MA-4680)
66 reactions and 84 genes.
The model assigns no subsystems; reactions are grouped by the KEGG pathway of their KEGG reaction, so a group may be only a fragment of its pathway. Arrows are two-way because the pipeline did not curate directions.

reaction | equation | compartment | EC | gene rule | PMID
ATP:UMP phosphotransferase | UDP + ADP ⇌ ATP + UMP(2-) | intracellular | 2.7.4.14, 2.7.4.22, 2.7.4.25, 2.7.4.4 | pyrH or cmk or MetaCyc_GJU1_2641_MONOMER or MetaCyc_GJU1_6606_MONOMER | -
UMP:diphosphate phospho-alpha-D-ribosyltransferase | uracil + 5-phosphoribosyl diphosphate ⇌ diphosphate(3-) + UMP(2-) | intracellular | 2.4.2.9 | upp or pyrR or MetaCyc_GJU1_4221_MONOMER or MetaCyc_GJU1_6955_MONOMER | -
Orotidine-5'-phosphate:diphosphate phospho-alpha-D-ribosyl-transferase | orotate + 5-phosphoribosyl diphosphate ⇌ diphosphate(3-) + orotidine 5'-phosphate(3-) | intracellular | 2.4.2.10 | pyrE or MetaCyc_GJU1_4574_MONOMER | -
orotidine-5'-phosphate carboxy-lyase (UMP-forming) | H(+) + orotidine 5'-phosphate(3-) ⇌ CO(2) + UMP(2-) | intracellular | 4.1.1.23 | pyrF or MetaCyc_GJU1_6962_MONOMER | -
N-Carbamoyl-beta-alanine amidohydrolase | 2 H(+) + H2O + N-carbamoyl-beta-alaninate ⇌ CO(2) + beta-alanine zwitterion + NH4(+) | intracellular | 3.5.1.6 | MetaCyc_GJU1_1963_MONOMER | -
CTP aminohydrolase | H(+) + H2O + CTP(3-) ⇌ UTP (3-) + NH4(+) | intracellular | 3.5.4.13 | dcd | -
UTP:ammonia ligase (ADP-forming) | 2 H(+) + CTP(3-) + ADP + phosphate ⇌ UTP (3-) + NH4(+) + ATP | intracellular | 6.3.4.2 | SAVERM_RS33445 | -
Cytidine aminohydrolase | H(+) + H2O + cytidine ⇌ NH4(+) + uridine | intracellular | 3.5.4.5 | SAVERM_RS17410 or MetaCyc_GJU1_596_MONOMER or MetaCyc_GJU1_4223_MONOMER or MetaCyc_GJU1_4863_MONOMER or MetaCyc_GJU1_3390_MONOMER | -
Cytosine aminohydrolase | H(+) + H2O + cytosine ⇌ NH4(+) + uracil | intracellular | 3.5.4.1 | SAVERM_RS24805 or SAVERM_RS25280 or MetaCyc_GJU1_4153_MONOMER | -
dCTP aminohydrolase | H(+) + H2O + dCTP(3-) ⇌ NH4(+) + dUTP(3-) | intracellular | 3.5.4.13, 3.5.4.14 | dcd or MetaCyc_GJU1_4516_MONOMER | -
dUTP nucleotidohydrolase | H2O + dUTP(3-) ⇌ H(+) + diphosphate(3-) + dUMP | intracellular | 3.6.1.19, 3.6.1.23 | dut or SAVERM_RS18275 or rdgB or MetaCyc_GJU1_2411_MONOMER | -
5,10-methylenetetrahydrofolate,NADPH:dUMP C-methyltransferase | H(+) + (6R)-5,10-methylenetetrahydrofolate + dUMP + NADPH ⇌ dTMP + NADP(+) + (6S)-5,6,7,8-tetrahydrofolate | intracellular | 2.1.1.148 | thyX or MetaCyc_GJU1_2533_MONOMER | -
ATP:dTMP phosphotransferase | dTDP + ADP ⇌ dTMP + ATP | intracellular | 2.7.4.12, 2.7.4.9 | tmk or MetaCyc_GJU1_4675_MONOMER | -
Thymidylate 5'-phosphohydrolase | H2O + dTMP ⇌ thymidine + phosphate | intracellular | 3.1.3.35, 3.1.3.5 | SAVERM_RS20905 | -
ATP:thymidine 5'-phosphotransferase | H(+) + dTMP + ADP ⇌ ATP + thymidine | intracellular | 2.7.1.21 | SAVERM_RS12600 or MetaCyc_GJU1_2426_MONOMER | -
thymidine:phosphate deoxy-alpha-D-ribosyltransferase | thymidine + phosphate ⇌ thymine + 2-deoxy-alpha-D-ribose 1-phosphate(2-) | intracellular | 2.4.2.2, 2.4.2.4 | SAVERM_RS17405 or MetaCyc_GJU1_3389_MONOMER | -
deoxyuridine:orthophosphate 2-deoxy-D-ribosyltransferase | 2'-deoxyuridine + phosphate ⇌ uracil + 2-deoxy-alpha-D-ribose 1-phosphate(2-) | intracellular | 2.4.2.1, 2.4.2.2, 2.4.2.23, 2.4.2.4 | SAVERM_RS17295 or SAVERM_RS17405 or MetaCyc_GJU1_3389_MONOMER | -
Uridine:phosphate alpha-D-ribosyltransferase | uridine + phosphate ⇌ uracil + alpha-D-ribose 1-phosphate(2-) | intracellular | 2.4.2.2, 2.4.2.3 | SAVERM_RS34185 or MetaCyc_GJU1_6739_MONOMER | -
uracil hydro-lyase (adding D-ribose 5-phosphate;pseudouridine-5'-phosphate-forming) | H2O + pseudouridine 5'-phosphate(2-) ⇌ uracil + D-ribose 5-phosphate | intracellular | 3.2.-.-, 4.2.1.70 | SAVERM_RS32245 | -
5,6-Dihydrouracil:NADP+ oxidoreductase | H(+) + uracil + NADPH ⇌ NADP(+) + 5,6-dihydrouracil | intracellular | 1.3.1.1, 1.3.1.2 | - | -
5,6-Dihydrouracil amidohydrolase | H2O + 5,6-dihydrouracil ⇌ H(+) + N-carbamoyl-beta-alaninate | intracellular | 3.5.2.2 | hydA or MetaCyc_GJU1_7054_MONOMER or MetaCyc_GJU1_1962_MONOMER | -
NADPH:oxidized-thioredoxin oxidoreductase | H(+) + thioredoxin disulfide + NADPH ⇌ thioredoxin + NADP(+) | intracellular | 1.6.4.5, 1.8.1.9 | trxB or SAVERM_RS37210 or MetaCyc_GJU1_4353_MONOMER or MetaCyc_GJU1_7340_MONOMER | -
5,6-Dihydrothymine:NADP+ oxidoreductase | H(+) + thymine + NADPH ⇌ NADP(+) + 5,6-dihydrothymine | intracellular | 1.3.1.2 | - | -
5,6-Dihydrothymine amidohydrolase | H2O + 5,6-dihydrothymine ⇌ H(+) + 3-ureido-isobutyrate | intracellular | 3.5.2.2 | hydA or MetaCyc_GJU1_7054_MONOMER or MetaCyc_GJU1_1962_MONOMER | -
2'-Deoxyuridine 5'-diphosphate:oxidized-thioredoxin 2'-oxidoreductase | thioredoxin + UDP ⇌ thioredoxin disulfide + H2O + dUDP | intracellular | 1.17.4.1 | SAVERM_RS12835 or SAVERM_RS15715 or SAVERM_RS15720 or MetaCyc_GJU1_3048_MONOMER or MetaCyc_GJU1_3049_MONOMER or MetaCyc_GJU1_2473_MONOMER | -
ATP:dUDP phosphotransferase | H(+) + ATP + dUDP ⇌ dUTP(3-) + ADP | intracellular | 2.7.4.6 | ndk or MetaCyc_GJU1_5528_MONOMER | -
ATP:dUMP phosphotransferase | dUDP + ADP ⇌ dUMP + ATP | intracellular | 2.7.4.14, 2.7.4.22, 2.7.4.25, 2.7.4.4, 2.7.4.9, 2.7.4.- | tmk | -
ATP:deoxyuridine 5'-phosphotransferase | H(+) + dUMP + ADP ⇌ ATP + 2'-deoxyuridine | intracellular | 2.7.1.21, 2.7.1.76 | SAVERM_RS12600 or MetaCyc_GJU1_2426_MONOMER | -
Deoxycytidine aminohydrolase | H(+) + H2O + 2'-deoxycytidine ⇌ NH4(+) + 2'-deoxyuridine | intracellular | 3.5.4.14, 3.5.4.5 | SAVERM_RS17410 or MetaCyc_GJU1_596_MONOMER or MetaCyc_GJU1_4223_MONOMER or MetaCyc_GJU1_4863_MONOMER | -
5-Methylcytosine aminohydrolase | H(+) + H2O + 5-methylcytosine ⇌ NH4(+) + thymine | intracellular | 3.5.4.1 | SAVERM_RS24805 or SAVERM_RS25280 | -
5,10-Methylenetetrahydrofolate:dUMP C-methyltransferase | (6R)-5,10-methylenetetrahydrofolate + dUMP ⇌ dTMP + dihydrofolate(2-) | intracellular | 2.1.1.45 | - | -
2'-Deoxycytidine diphosphate:oxidized-thioredoxin 2'-oxidoreductase | thioredoxin + CDP ⇌ thioredoxin disulfide + H2O + dCDP | intracellular | 1.17.4.1 | SAVERM_RS12835 or SAVERM_RS15715 or SAVERM_RS15720 or MetaCyc_GJU1_3048_MONOMER or MetaCyc_GJU1_3049_MONOMER | -
ATP:dCDP phosphotransferase | H(+) + ATP + dCDP ⇌ dCTP(3-) + ADP | intracellular | 2.7.4.6 | ndk or MetaCyc_GJU1_5528_MONOMER | -
Deoxycytidine triphosphate:DNA deoxynucleotidyltransferase (DNA-directed) | diphosphate(3-) + DNA ⇌ dCTP(3-) + DNA | intracellular | 2.7.7.7 | SAVERM_RS10550 or SAVERM_RS11270 or dnaN or SAVERM_RS21445 or dnaN or SAVERM_RS23865 or SAVERM_RS23940 or holA or dnaE or polA or SAVERM_RS33105 | -
deoxythymidine triphosphate:DNA deoxynucleotidyltransferase (DNA-directed) | diphosphate(3-) + DNA ⇌ dTTP(3-) + DNA | intracellular | 2.7.7.7 | SAVERM_RS10550 or SAVERM_RS11270 or dnaN or SAVERM_RS21445 or dnaN or SAVERM_RS23865 or SAVERM_RS23940 or holA or dnaE or polA or SAVERM_RS33105 | -
ATP:dTDP phosphotransferase | H(+) + dTDP + ATP ⇌ dTTP(3-) + ADP | intracellular | 2.7.4.6 | ndk or MetaCyc_GJU1_5528_MONOMER | -
ATP:dCMP phosphotransferase | dCDP + ADP ⇌ dCMP(2-) + ATP | intracellular | 2.7.4.14, 2.7.4.25, 2.7.4.- | cmk or MetaCyc_GJU1_6606_MONOMER | -
2'-Deoxycytidine 5'-monophosphate phosphohydrolase | H2O + dCMP(2-) ⇌ 2'-deoxycytidine + phosphate | intracellular | 3.1.3.-, 3.1.3.5 | SAVERM_RS20905 | -
dCDP nucleotidohydrolase | H2O + dCDP ⇌ H(+) + dCMP(2-) + phosphate | intracellular | 3.6.1.12, 3.6.1.15, 3.6.1.19, 3.6.1.6, 3.6.1.9 | cmk | -
UTP:RNA uridylyltransferase | diphosphate(3-) + A 3'-phosphopolynucleotide ⇌ UTP (3-) + A 3'-phosphopolynucleotide | intracellular | 2.7.7.48, 2.7.7.52, 2.7.7.6 | SAVERM_RS02730 or rpoB or SAVERM_RS25375 or SAVERM_RS25560 or rpoZ | -
polyribonucleotide:phosphate uridylyltransferase | UDP + A 3'-phosphopolynucleotide ⇌ A 3'-phosphopolynucleotide + phosphate | intracellular | 2.7.7.8 | SAVERM_RS13170 | -
CTP:RNA cytidylyltransferase (DNA-directed) | A 3'-phosphopolynucleotide + CTP(3-) ⇌ diphosphate(3-) + A 3'-phosphopolynucleotide | intracellular | 2.7.7.48, 2.7.7.6 | SAVERM_RS02730 or rpoB or SAVERM_RS25375 or SAVERM_RS25560 or rpoZ | -
polyribonucleotide:phosphate cytidylyltransferase | CDP + A 3'-phosphopolynucleotide ⇌ A 3'-phosphopolynucleotide + phosphate | intracellular | 2.7.7.8 | SAVERM_RS13170 | -
Uridine triphosphate pyrophosphohydrolase | H(+) + diphosphate(3-) + UMP(2-) ⇌ UTP (3-) + H2O | intracellular | 3.1.3.31, 3.1.4.1, 3.6.1.19, 3.6.1.23, 3.6.1.8, 3.6.1.9 | SAVERM_RS18275 or rdgB | -
ATP:UDP phosphotransferase | H(+) + UDP + ATP ⇌ UTP (3-) + ADP | intracellular | 2.7.4.6 | ndk or MetaCyc_GJU1_5528_MONOMER | -
UTP:L-glutamine amido-ligase (ADP-forming) | 2 H(+) + CTP(3-) + ADP + L-glutamate + phosphate ⇌ UTP (3-) + H2O + ATP + L-glutamine zwitterion | intracellular | 6.3.4.2 | SAVERM_RS33445 or MetaCyc_GJU1_6588_MONOMER | -
hydrogen-carbonate:L-glutamine amido-ligase (ADP-forming, carbamate-phosphorylating) | H2O + 2 ATP + L-glutamine zwitterion + bicarbonate ⇌ 2 H(+) + carbamoyl phosphate(2-) + 2 ADP + L-glutamate + phosphate | intracellular | 6.3.5.5 | carA or carB or MetaCyc_GJU1_6959_MONOMER or MetaCyc_GJU1_6960_MONOMER | -
carbamoyl-phosphate:L-aspartate carbamoyltransferase | H(+) + N-carbamoyl-L-aspartate(2-) + phosphate ⇌ carbamoyl phosphate(2-) + L-aspartate(1-) | intracellular | 2.1.3.2 | SAVERM_RS35275 or MetaCyc_GJU1_6956_MONOMER | -
UTP phosphohydrolase | H(+) + H(+) + UDP + phosphate ⇌ UTP (3-) + H2O | intracellular | 3.1.3.31, 3.1.3.8, 3.6.1.15, 3.6.1.28, 3.6.1.3, 3.6.1.39, 3.6.1.5, 3.6.1.6, 3.6.1.9, 3.6.3.44, 3.6.4.1, 3.6.4.12, 3.6.4.13, 3.6.4.2, 3.6.4.8, 3.6.4.9 | - | -
Uridine 5'-monophosphate phosphohydrolase | H2O + UMP(2-) ⇌ uridine + phosphate | intracellular | 3.1.3.1, 3.1.3.2, 3.1.3.25, 3.1.3.31, 3.1.3.5, 3.1.4.16 | SAVERM_RS20905 | -
GTP:uridine 5'-phosphotransferase | H(+) + uridine + GTP ⇌ H(+) + GDP(2-) + UMP(2-) | intracellular | 2.7.1.48 | - | -
GTP:cytidine 5'-phosphotransferase | H(+) + cytidine + GTP ⇌ H(+) + GDP(2-) + CMP | intracellular | 2.7.1.-, 2.7.1.48 | - | -
ATP:uridine 5'-phosphotransferase | H(+) + ADP + UMP(2-) ⇌ uridine + ATP | intracellular | 2.7.1.48 | - | -
UDP phosphohydrolase | UDP + H2O ⇌ H(+) + UMP(2-) + phosphate | intracellular | 3.1.3.31, 3.6.1.15, 3.6.1.22, 3.6.1.42, 3.6.1.5, 3.6.1.6, 3.6.1.9, 3.6.4.9 | - | -
(S)-dihydroorotate:fumarate oxidoreductase | orotate + succinate(2-) ⇌ (S)-dihydroorotate + fumarate(2-) | intracellular | 1.3.98.1 | SAVERM_RS35300 or MetaCyc_GJU1_6961_MONOMER | -
(S)-dihydroorotate amidohydrolase | H2O + (S)-dihydroorotate ⇌ H(+) + N-carbamoyl-L-aspartate(2-) | intracellular | 3.5.2.3 | SAVERM_RS35280 or MetaCyc_GJU1_6957_MONOMER | -
(S)-dihydroorotate:quinone oxidoreductase | orotate + a quinol ⇌ a quinone + (S)-dihydroorotate | intracellular | 1.3.5.2 | SAVERM_RS35300 | -
(S)-dihydroorotate:NAD+ oxidoreductase | H(+) + NADH(2-) + orotate ⇌ (S)-dihydroorotate + NAD(+) | intracellular | 1.3.1.14, 1.3.3.2, 1.3.99.11 | SAVERM_RS35300 or MetaCyc_GJU1_6961_MONOMER | -
Cytidine-5'-monophosphate phosphohydrolase | H2O + CMP ⇌ cytidine + phosphate | intracellular | 3.1.3.1, 3.1.3.2, 3.1.3.5 | SAVERM_RS20905 | -
ATP:cytidine 5'-phosphotransferase | H(+) + CMP + ADP ⇌ ATP + cytidine | intracellular | 2.7.1.-, 2.7.1.48, 2.7.1.76 | - | -
2',3'-Cyclic UMP 3'-nucleotidohydrolase | H2O + 2',3'-cyclic UMP ⇌ H(+) + 3'-UMP | intracellular | 3.1.4.16 | SAVERM_RS31985 | -
2',3'-Cyclic CMP 3'-nucleotidohydrolase | H2O + 2',3'-cyclic CMP ⇌ H(+) + 3'-CMP | intracellular | 3.1.4.16 | SAVERM_RS31985 | -
ATP:CDP phosphotransferase | H(+) + CDP + ATP ⇌ CTP(3-) + ADP | intracellular | 2.7.4.3, 2.7.4.6 | ndk or MetaCyc_GJU1_5528_MONOMER | -
CTP phosphohydrolase | H2O + CTP(3-) ⇌ H(+) + CDP + phosphate | intracellular | 3.1.3.2, 3.1.3.8, 3.1.4.16, 3.1.4.37, 3.6.1.15, 3.6.1.28, 3.6.1.3, 3.6.1.5, 3.6.1.6, 3.6.1.9, 3.6.3.44, 3.6.4.1, 3.6.4.12, 3.6.4.13, 3.6.4.2, 3.6.4.8, 3.6.4.9 | - | -
ATP:CMP phosphotransferase | CDP + ADP ⇌ ATP + CMP | intracellular | 2.7.4.14, 2.7.4.25, 2.7.4.3 | cmk or MetaCyc_GJU1_6606_MONOMER | -
CDP phosphohydrolase | H2O + CDP ⇌ H(+) + CMP + phosphate | intracellular | 3.1.3.2, 3.1.3.31, 3.1.4.16, 3.1.4.37, 3.6.1.15, 3.6.1.5, 3.6.1.6, 3.6.1.9, 3.6.4.9 | - | -

Genes: SAVERM_RS12835, SAVERM_RS15715, SAVERM_RS15720, MetaCyc_GJU1_3048_MONOMER, MetaCyc_GJU1_3049_MONOMER, MetaCyc_GJU1_2473_MONOMER, pyrH, cmk, MetaCyc_GJU1_2641_MONOMER, MetaCyc_GJU1_6606_MONOMER, thyX, MetaCyc_GJU1_2533_MONOMER, carA, carB, MetaCyc_GJU1_6959_MONOMER, MetaCyc_GJU1_6960_MONOMER, SAVERM_RS35275, MetaCyc_GJU1_6956_MONOMER, SAVERM_RS35280, MetaCyc_GJU1_6957_MONOMER, SAVERM_RS35300, MetaCyc_GJU1_6961_MONOMER, pyrE, MetaCyc_GJU1_4574_MONOMER, SAVERM_RS13170, SAVERM_RS02730, rpoB, SAVERM_RS25375, SAVERM_RS25560, rpoZ, ndk, MetaCyc_GJU1_5528_MONOMER, dcd, SAVERM_RS33445, MetaCyc_GJU1_6588_MONOMER, upp, pyrR, MetaCyc_GJU1_4221_MONOMER, MetaCyc_GJU1_6955_MONOMER, SAVERM_RS20905, SAVERM_RS34185, MetaCyc_GJU1_6739_MONOMER, hydA, MetaCyc_GJU1_7054_MONOMER, MetaCyc_GJU1_1962_MONOMER, SAVERM_RS17410, MetaCyc_GJU1_596_MONOMER, MetaCyc_GJU1_4223_MONOMER, MetaCyc_GJU1_4863_MONOMER, MetaCyc_GJU1_3390_MONOMER, SAVERM_RS24805, SAVERM_RS25280, MetaCyc_GJU1_4153_MONOMER, trxB, SAVERM_RS37210, MetaCyc_GJU1_4353_MONOMER, MetaCyc_GJU1_7340_MONOMER, MetaCyc_GJU1_4516_MONOMER, SAVERM_RS10550, SAVERM_RS11270, dnaN, SAVERM_RS21445, SAVERM_RS23865, SAVERM_RS23940, holA, dnaE, polA, SAVERM_RS33105, dut, SAVERM_RS18275, rdgB, MetaCyc_GJU1_2411_MONOMER, tmk, SAVERM_RS12600, MetaCyc_GJU1_2426_MONOMER, SAVERM_RS17295, SAVERM_RS17405, MetaCyc_GJU1_3389_MONOMER, MetaCyc_GJU1_4675_MONOMER, pyrF, MetaCyc_GJU1_6962_MONOMER, SAVERM_RS31985, SAVERM_RS32245, MetaCyc_GJU1_1963_MONOMER